AGORA2 Mycobacterium abscessus 5S 1212: Respiration
Organism: Mycobacterium abscessus 5S 1212
26 reactions and 45 genes.
Reactions are grouped by the subsystem they have in other AGORA2 strains.

1. ATP synthase (four protons for one ATP) (ATPS4), EC 3.6.3.14
   ADP [cytoplasm] + 4 proton [extracellular] + hydrogenphosphate [cytoplasm] → ATP [cytoplasm] + Water [cytoplasm] + 3 proton [cytoplasm]
   Genes: HJ86_RS21340 and unknown genes and HJ86_RS21335 and unknown genes and HJ86_RS21325 and HJ86_RS21330
   MetaNetX MNXR81785

2. cytochrome-c oxidase (2 protons) (CYO1b), EC 1.9.3.1
   2 Ferrocytochrome C + 2 proton + 0.5 O2 → 2 Ferricytochrome c + Water  (cytoplasm)
   Genes: HJ86_RS19110 or HJ86_RS14120 or HJ86_RS23200 or HJ86_RS02675 or HJ86_RS19070
   MetaNetX MNXR68605

3. cytochrome-c oxidase (H+/e- = 2) (CYOO3), EC 1.9.3.1
   2 Ferrocytochrome C [cytoplasm] + 6 proton [cytoplasm] + 0.5 O2 [cytoplasm] → 2 Ferricytochrome c [cytoplasm] + Water [cytoplasm] + 4 proton [extracellular]
   Genes: (HJ86_RS02675 or HJ86_RS23200 or HJ86_RS14120) and HJ86_RS19110 and unknown gene and HJ86_RS19070
   MetaNetX MNXR80471

4. cytochrome oxidase bd (ubiquinol-8: 2 protons) (CYTBD), EC 1.10.3.14
   2 proton [cytoplasm] + 0.5 O2 [cytoplasm] + Ubiquinol-8 [cytoplasm] → Water [cytoplasm] + 2 proton [extracellular] + Ubiquinone-8 [cytoplasm]
   Genes: 1001733.3.4653_19.peg or 1001733.3.4654_17.peg
   MetaNetX MNXR55178

5. FMNH2-dependent monooxygenase (FDMO), EC 1.14.14.5
   Reduced FMN + Isethionic acid + O2 → FMN + glycolaldehyde + Water + proton + Sulfite  (cytoplasm)
   Genes: HJ86_RS18110
   MetaNetX MNXR82815

6. FMNH2-dependent monooxygenase (methanesulfonate) (FDMO2), EC 1.14.14.34, 1.14.14.5, 1.14.14.
   Reduced FMN + methanesulfonate + O2 → formaldehyde + FMN + Water + proton + Sulfite  (cytoplasm)
   Genes: HJ86_RS18110
   MetaNetX MNXR82816

7. FMNH2-dependent monooxygenase (ethanesulfonate) (FDMO3)
   ethanesulfonate + Reduced FMN + O2 → Acetaldehyde + FMN + Water + proton + Sulfite  (cytoplasm)
   Genes: HJ86_RS18110
   MetaNetX MNXR82817

8. FMNH2-dependent monooxygenase (butanesulfonate) (FDMO4), EC 1.14.14.5
   butanesulfonate + Reduced FMN + O2 → Butanal + FMN + Water + proton + Sulfite  (cytoplasm)
   Genes: HJ86_RS18110
   MetaNetX MNXR82818

9. FMN-dependent monooxygenase (hexanesulfonate) (FDMO5)
   Reduced FMN + hexanesulfonate + O2 → FMN + Water + proton + hexanal + Sulfite  (cytoplasm)
   Genes: HJ86_RS18110
   MetaNetX MNXR94327

10. FMNH2-dependent monooxygenase (sulfoacetate) (FDMO6)
   Reduced FMN + O2 + sulfoacetate → FMN + glyoxylate + Water + proton + Sulfite  (cytoplasm)
   Genes: HJ86_RS18110
   MetaNetX MNXR82820

11. ferredoxin oxidoreductase (FRDOr), EC 1.18.1.2
   Reduced ferredoxin + Nicotinamide adenine dinucleotide phosphate ⇌ Oxidized ferredoxin + proton + Nicotinamide adenine dinucleotide phosphate - reduced  (cytoplasm)
   Genes: HJ86_RS23355 or HJ86_RS13230 or HJ86_RS24160 or HJ86_RS09650
   MetaNetX MNXR2293

12. hydrogenase (ubiquinone-8: 2 protons) (HYD1), EC 1.12.99.6
   Hydrogen [cytoplasm] + 2 proton [cytoplasm] + Ubiquinone-8 [cytoplasm] → 2 proton [extracellular] + Ubiquinol-8 [cytoplasm]
   Genes: unknown gene and HJ86_RS02740 and unknown genes
   MetaNetX MNXR69266

13. NADH dehydrogenase (ubiquinone-8 ) (NADH5), EC 1.6.5.3
   proton + Nicotinamide adenine dinucleotide - reduced + Ubiquinone-8 → Nicotinamide adenine dinucleotide + Ubiquinol-8  (cytoplasm)
   Genes: HJ86_RS22880 or HJ86_RS09510 or HJ86_RS17150
   MetaNetX MNXR83430

14. NADH dehydrogenase (ubiquinone-8 & 3.5 protons) (NADH6), EC 1.6.5.3
   4.5 proton [cytoplasm] + Nicotinamide adenine dinucleotide - reduced [cytoplasm] + Ubiquinone-8 [cytoplasm] → 3.5 proton [extracellular] + Nicotinamide adenine dinucleotide [cytoplasm] + Ubiquinol-8 [cytoplasm]
   Genes: HJ86_RS18590 or (HJ86_RS18485 and HJ86_RS18510 and HJ86_RS18530 and HJ86_RS18540 and HJ86_RS18490 and HJ86_RS18495 and HJ86_RS18520 and HJ86_RS18505 and HJ86_RS18515 and HJ86_RS18525 and HJ86_RS18535 and HJ86_RS18500 and HJ86_RS18480 and HJ86_RS18545)
   MetaNetX MNXR83431

15. nitrite Reductase (NADH) (NTRIR2x), EC 1.7.1.15
   5 proton + 3 Nicotinamide adenine dinucleotide - reduced + Nitrite → 2 Water + 3 Nicotinamide adenine dinucleotide + Ammonium  (cytoplasm)
   Genes: 1001733.3.2527_52.peg or 1001733.3.2528_49.peg
   MetaNetX MNXR83471

16. Nitrite reductase (NADP) (NTRIR2y), EC 1.7.1.4
   5 proton + 3 Nicotinamide adenine dinucleotide phosphate - reduced + Nitrite → 2 Water + 3 Nicotinamide adenine dinucleotide phosphate + Ammonium  (cytoplasm)
   Genes: 1001733.3.2527_52.peg or 1001733.3.2528_49.peg
   MetaNetX MNXR83472

17. Cytochrome oxidase, proton pump (Menaquinol) (CYOmq), EC 1.10.3.12
   4 proton [cytoplasm] + Menaquinol 8 [cytoplasm] + 0.5 O2 [cytoplasm] → Water [cytoplasm] + 4 proton [extracellular] + Menaquinone 8 [cytoplasm]
   Genes: 1001733.3.1274_5.peg or 1001733.3.1275_8.peg or 1001733.3.1283_7.peg or 1001733.3.2303_6.peg or 1001733.3.439_6.peg or 1001733.3.4529_7.peg or 1001733.3.4667_6.peg

18. NADH dehydrogenase (menaquinone-8 & 0 protons) (NADH10), EC 1.6.5.3
   proton + Menaquinone 8 + Nicotinamide adenine dinucleotide - reduced → Menaquinol 8 + Nicotinamide adenine dinucleotide  (cytoplasm)
   Genes: HJ86_RS22880 or HJ86_RS09510 or HJ86_RS17150
   MetaNetX MNXR83428

19. cytochrome oxidase bd (menaquinol-8: 2 protons) (CYTBD2), EC 1.10.3.12
   2 proton [cytoplasm] + Menaquinol 8 [cytoplasm] + 0.5 O2 [cytoplasm] → Water [cytoplasm] + 2 proton [extracellular] + Menaquinone 8 [cytoplasm]
   Genes: 1001733.3.4653_19.peg or 1001733.3.4654_17.peg
   MetaNetX MNXR68616

20. NADH dehydrogenase (menaquinone-8 & 2 protons) (NADH7), EC 1.6.5.3
   3 proton [cytoplasm] + Menaquinone 8 [cytoplasm] + Nicotinamide adenine dinucleotide - reduced [cytoplasm] → 2 proton [extracellular] + Menaquinol 8 [cytoplasm] + Nicotinamide adenine dinucleotide [cytoplasm]
   Genes: HJ86_RS18590
   MetaNetX MNXR69516

21. Dimethyl sulfoxide reductase (Menaquinol 8) (DMSOR1), EC 1.8.5.3
   Dimethyl sulfoxide + Menaquinol 8 → Dimethyl sulfide + Water + Menaquinone 8  (cytoplasm)
   Genes: HJ86_RS18465 and unknown genes
   MetaNetX MNXR26703

22. Trimethylamine N-oxide reductase (menaquinol 8) (TMAOR1), EC 1.6.6.9
   proton + Menaquinol 8 + Trimethylamine N-oxide → Water + Menaquinone 8 + trimethylamine  (cytoplasm)
   Genes: unknown genes and HJ86_RS18465
   MetaNetX MNXR26708

23. Dimethyl sulfoxide reductase (Demethylmenaquinol 8) (DMSOR2), EC 1.8.5.3
   2-Demethylmenaquinol 8 + Dimethyl sulfoxide → 2-Demethylmenaquinone 8 + Dimethyl sulfide + Water  (cytoplasm)
   Genes: HJ86_RS18465 and unknown genes
   MetaNetX MNXR26772

24. NADH dehydrogenase (demethylmenaquinone-8 & 2.8 protons) (NADH8), EC 1.6.5.3
   2-Demethylmenaquinone 8 [cytoplasm] + 3.8 proton [cytoplasm] + Nicotinamide adenine dinucleotide - reduced [cytoplasm] → 2-Demethylmenaquinol 8 [cytoplasm] + 2.8 proton [extracellular] + Nicotinamide adenine dinucleotide [cytoplasm]
   Genes: HJ86_RS18590
   MetaNetX MNXR69517

25. Trimethylamine N-oxide reductase (demethylmenaquinol 8) (TMAOR2), EC 1.6.6.9
   2-Demethylmenaquinol 8 + proton + Trimethylamine N-oxide → 2-Demethylmenaquinone 8 + Water + trimethylamine  (cytoplasm)
   Genes: unknown genes and HJ86_RS18465
   MetaNetX MNXR26771

26. NADH dehydrogenase (demethylmenaquinone-8 & 0 protons) (NADH9), EC 1.6.5.3
   2-Demethylmenaquinone 8 + proton + Nicotinamide adenine dinucleotide - reduced → 2-Demethylmenaquinol 8 + Nicotinamide adenine dinucleotide  (cytoplasm)
   Genes: HJ86_RS22880 or HJ86_RS17150 or HJ86_RS09510
   MetaNetX MNXR26765

Genes: HJ86_RS21340, HJ86_RS21335, HJ86_RS21325, HJ86_RS21330, HJ86_RS19110, HJ86_RS14120, HJ86_RS23200, HJ86_RS02675, HJ86_RS19070, 1001733.3.1274_5.peg, 1001733.3.1275_8.peg, 1001733.3.1283_7.peg, 1001733.3.2303_6.peg, 1001733.3.439_6.peg, 1001733.3.4529_7.peg, 1001733.3.4667_6.peg, 1001733.3.4653_19.peg, 1001733.3.4654_17.peg, HJ86_RS18465, HJ86_RS18110, HJ86_RS23355, HJ86_RS13230, HJ86_RS24160, HJ86_RS09650, HJ86_RS02740, HJ86_RS22880, HJ86_RS09510, HJ86_RS17150, HJ86_RS18590, HJ86_RS18485, HJ86_RS18510, HJ86_RS18530, HJ86_RS18540, HJ86_RS18490, HJ86_RS18495, HJ86_RS18520, HJ86_RS18505, HJ86_RS18515, HJ86_RS18525, HJ86_RS18535, HJ86_RS18500, HJ86_RS18480, HJ86_RS18545, 1001733.3.2527_52.peg, 1001733.3.2528_49.peg